Unassigned in Helicobacter pylori India7
Subsystem of AGORA2 Helicobacter pylori India7, a genome-scale metabolic model of Helicobacter pylori India7, version 2.01. It holds 4 reactions and 3 genes.
Reactions are grouped by the subsystem they have in other AGORA2 strains.

reaction | equation | compartment | EC | gene rule | PMID
Propanoate:CoA ligase (AMP-forming) irreversible | ATP + proton + Propionate -> Propinol adenylate + Diphosphate | cytoplasm | - | HPIN_RS01845 or WP_001175395.1 | -
Propinol Adenylate:Coa Ligase (AMP-Forming) Ec:6.2.1.17 Ec:6.2.1.1 | Propinol adenylate + Coenzyme A <-> AMP + proton + Propanoyl-CoA | cytoplasm | 6.2.1.17 | WP_001175395.1 or HPIN_RS01845 | -
Isocitrate:NADP+ Oxidoreductase (Decarboxylating) Ec:1.1.1.42 | Isocitrate + Nicotinamide adenine dinucleotide phosphate <-> oxalatosuccinate(3-) + proton + Nicotinamide adenine dinucleotide phosphate - reduced | cytoplasm | 1.1.1.42 | HPIN_RS00145 | -
Oxalosuccinate:NADP+ Oxidoreductase (Decarboxylating) Ec:1.1.1.42 | oxalatosuccinate(3-) + proton -> 2-Oxoglutarate + Carbon dioxide | cytoplasm | 1.1.1.42 | HPIN_RS00145 | -

Genes: HPIN_RS00145, WP_001175395.1, HPIN_RS01845